Glycine_max_SEED_model (dengxiao01/model_contorl): Glutathione metabolism
Organism: Glycine max
7 reactions and 6 genes.
The model file names no subsystems; reactions are grouped by the subsystem or pathway that their identifiers have in BiGG, VMH, KEGG or MetaCyc, so a group may be only a fragment of its pathway.

- NADP + 2 GSH ⇌ NADPH + H+ + Oxidized glutathione in the cytosol_0. glutathione:NADP+ oxidoreductase (EC 1.6.4.2, 1.8.1.7), encoded by Glyma.10G032100.1.
- NADP + 2 GSH ⇌ NADPH + H+ + Oxidized glutathione in the stroma_0. glutathione:NADP+ oxidoreductase (EC 1.6.4.2, 1.8.1.7), encoded by Glyma.10G032100.1.
- NADP + 2 GSH ⇌ NADPH + H+ + Oxidized glutathione in the mitochondria_0. glutathione:NADP+ oxidoreductase (EC 1.6.4.2, 1.8.1.7), encoded by Glyma.10G032100.1.
- NADP + D-threo-Isocitric acid → NADPH + CO2 + 2-Oxoglutarate in the cytosol_0. Isocitrate NADP plus oxidoreductase decarboxylating (EC 1.1.1.42), encoded by Glyma.02G241200.1 or Glyma.14G211000.1 or Glyma.05G005300.1 or Glyma.08G160500.1 or Glyma.15G266700.1.
- NADP + D-threo-Isocitric acid → NADPH + CO2 + 2-Oxoglutarate in the stroma_0. Isocitrate NADP plus oxidoreductase decarboxylating d0 (EC 1.1.1.42), encoded by Glyma.02G241200.1 or Glyma.14G211000.1 or Glyma.05G005300.1 or Glyma.08G160500.1 or Glyma.15G266700.1.
- NADP + D-threo-Isocitric acid → NADPH + CO2 + 2-Oxoglutarate in the mitochondria_0. Isocitrate NADP plus oxidoreductase decarboxylating m0 (EC 1.1.1.42), encoded by Glyma.02G241200.1 or Glyma.14G211000.1 or Glyma.05G005300.1 or Glyma.08G160500.1 or Glyma.15G266700.1.
- NADP + D-threo-Isocitric acid → NADPH + CO2 + 2-Oxoglutarate in the peroxisome_0. Isocitrate NADP plus oxidoreductase decarboxylating x0 (EC 1.1.1.42), encoded by Glyma.02G241200.1 or Glyma.14G211000.1 or Glyma.05G005300.1 or Glyma.08G160500.1 or Glyma.15G266700.1.

Genes: Glyma.10G032100.1, Glyma.02G241200.1, Glyma.14G211000.1, Glyma.05G005300.1, Glyma.08G160500.1, Glyma.15G266700.1